tRNA Charging in Paenibacillus sp GM2
Subsystem of AGORA2 Paenibacillus sp GM2, a genome-scale metabolic model of Paenibacillus sp GM2, version 2.01. It holds 3 reactions and 3 genes.
Reactions are grouped by the subsystem they have in other AGORA2 strains.

- ATP + L-proline + tRNA(Pro) -> AMP + Diphosphate + L-Prolyl-tRNA(Pro) in the cytoplasm. Prolyl-tRNA synthetase (EC 6.1.1.15), encoded by BN1360_RS17210.
- L-Glutamyl-tRNA(Glu) + H+ + NADPH -> L-Glutamate 1-semialdehyde + NADP+ + tRNA (Glu) in the cytoplasm. glutamyl-tRNA reductase (EC 1.2.1.70), encoded by BN1360_RS01450.
- ATP + L-glutamate + tRNA (Glu) -> AMP + L-Glutamyl-tRNA(Glu) + Diphosphate in the cytoplasm. Glutamyl-tRNA synthetase (EC 6.1.1.17), encoded by BN1360_RS06475 or BN1360_RS06475.

Genes: BN1360_RS01450, BN1360_RS06475, BN1360_RS17210